Ubiquinone and other terpenoid-quinone biosynthesis in Ligilactobacillus aviarius
Subsystem of Lactobacillus aviarius strain UMNLAv13 (Tjmoutinho/Lactobacillus), a genome-scale metabolic model of Ligilactobacillus aviarius. It holds 7 reactions and 1 gene.
The model file names no subsystems; reactions are grouped by the subsystem or pathway that their identifiers have in BiGG, VMH, KEGG or MetaCyc, so a group may be only a fragment of its pathway.

1. L-Tyrosine:2-oxoglutarate aminotransferase (rxn00527_c), EC 2.6.1.1, 2.6.1.5, 2.6.1.57
   2-Oxoglutarate + L-Tyrosine ⇌ L-Glutamate + p-hydroxyphenylpyruvate  (cytosol)
   Genes: 1606__SBML_DOT=SBML_DOT__peg_._1163

2. all-trans-octaprenyl-diphosphate:4-hydroxybenzoate 3-octaprenyltransferase (rxn03893_c), EC 2.5.1.-, 2.5.1.39
   4-Hydroxybenzoate + Farnesylfarnesylgeraniol → PPi + H+ + 3-Octaprenyl-4-hydroxybenzoate  (cytosol)

3. 3-octaprenyl-4-hydroxybenzoate carboxy-lyase (rxn03393_c), EC 4.1.1.-
   H+ + 3-Octaprenyl-4-hydroxybenzoate → CO2 + 2-Octaprenylphenol  (cytosol)

4. rxn03397_c, EC 2.1.1.201
   S-Adenosyl-L-methionine + 2-Octaprenyl-6-methoxy-1,4-benzoquinone → S-Adenosyl-homocysteine + H+ + 2-Octaprenyl-3-methyl-6-methoxy-1,4-benzoquinone  (cytosol)

5. 2-Octaprenyl-3-methyl-6-methoxy-1,4-benzoquinone ,NADPH2:oxygen oxidoreductase (rxn04139_c), EC 1.14.13.-
   NADPH + O2 + H+ + 2-Octaprenyl-3-methyl-6-methoxy-1,4-benzoquinone → H2O + NADP + 2-Octaprenyl-3-methyl-5-hydroxy-6-methoxy-1,4-benzoquinone  (cytosol)

6. 3-demethylubiquinone-9 3-o-methyltransferase (rxn11946_c), EC 2.1.1.64
   S-Adenosyl-L-methionine + 2-Octaprenyl-3-methyl-5-hydroxy-6-methoxy-1,4-benzoquinone → S-Adenosyl-homocysteine + H+ + Ubiquinone-8  (cytosol)

7. S-adenosyl-L-methionine:3-(all-trans-octaprenyl)benzene-1,2-diol 2-O-methyltransferase (rxn03395_c), EC 2.1.1.222
   S-Adenosyl-L-methionine + 2-Octaprenyl-6-hydroxyphenol → S-Adenosyl-homocysteine + H+ + 2-Octaprenyl-6-methoxyphenol  (cytosol)